One subsystem of bin_018 (David-Lee86/min-com-choc), a genome-scale metabolic model of an organism or community that the file does not name: 4 reactions and 4 genes.

1. D-mannonate dehydrogenase
   D-fructuronate + NADH + H+ => D-mannonate + NAD+  (cytosol)
   Genes: (bin_018_contig78_14971_15567_-) or (bin_018_contig78_14065_14745_-) or (bin_018_contig16_8105_9616_+)

2. D-mannonate hydro-lyase
   D-mannonate => H2O + 2-dehydro-3-deoxy-D-gluconate  (cytosol)

3. ATP:2-dehydro-3-deoxy-D-gluconate 6-phosphotransferase
   2-dehydro-3-deoxy-D-gluconate + ATP => H+ + 2-dehydro-3-deoxy-D-gluconate 6-phosphate + ADP  (cytosol)

4. 2-dehydro-3-deoxy-D-gluconate-6-phosphate
   2-dehydro-3-deoxy-D-gluconate 6-phosphate => D-glyceraldehyde 3-phosphate + pyruvate  (cytosol)
   Genes: bin_018_contig174_1647_2273_-

Genes: bin_018_contig174_1647_2273_-, bin_018_contig78_14971_15567_-, bin_018_contig78_14065_14745_-, bin_018_contig16_8105_9616_+

Subsystem: D-fructuronate degradation